mycolyl-arabinogalactan-peptidoglycan complex biosynthesis in an organism or community that the file does not name
Subsystem of Cecum.out.p_ctg.gfa.seq.fa.len.linear.fa.bin.510 (ParkinsonLab/ChickenGIT_modeling), a genome-scale metabolic model of an organism or community that the file does not name. It holds 3 reactions and 1 gene.

1. UDPglucose 4-epimerase, EC 5.1.3.2
   UDP-glucose <=> UDP-galactose  (cytosol)
   Genes: sequence_2_475285_476271
   MetaNetX MNXR105057

2. UDP-N-acetyl-D-glucosamine 4-epimerase, EC 5.1.3.2
   UDP-N-acetylglucosamine <=> UDP-N-acetyl-D-galactosamine  (cytosol)
   Genes: sequence_2_475285_476271
   KEGG R00418; MetaNetX MNXR105027

3. dTDPglucose 4-epimerase, EC 5.1.3.2
   dTDPglucose <=> dTDP-galactose  (cytosol)
   Genes: sequence_2_475285_476271
   KEGG R02984; MetaNetX MNXR107867